A KEGG organism pathway
Organism: Arthrobacter sp. QXT-31 (Prokaryotes > Bacteria > Actinomycetota > Arthrobacter)
Genes are placed on KEGG's reference pathway by orthology. The organism may not use every step.

[Reaction sequence 1]
1. L-Glutamate => N-Acetyl-L-glutamate. Acetyl-CoA + L-Glutamate <=> CoA + N-Acetyl-L-glutamate (R00259, EC 2.3.1.1). Catalysed by amino-acid N-acetyltransferase: BWQ92_08750; glutamate N-acetyltransferase / amino-acid N-acetyltransferase: BWQ92_02540; N-acetylglutamate synthase: BWQ92_20400.
2. N-Acetyl-L-glutamate => N-Acetyl-L-glutamate 5-phosphate. ATP + N-Acetyl-L-glutamate <=> ADP + N-Acetyl-L-glutamate 5-phosphate (R02649, EC 2.7.2.8). Catalysed by acetylglutamate kinase: BWQ92_02535.
3. N-Acetyl-L-glutamate 5-phosphate => N-Acetyl-L-glutamate 5-semialdehyde. N-Acetyl-L-glutamate 5-semialdehyde + Orthophosphate + NADP+ <=> N-Acetyl-L-glutamate 5-phosphate + NADPH + H+ (R03443, EC 1.2.1.38). Catalysed by N-acetyl-gamma-glutamyl-phosphate reductase: BWQ92_02545.
4. N-Acetyl-L-glutamate 5-semialdehyde => N-Acetylornithine. N-Acetylornithine + 2-Oxoglutarate <=> N-Acetyl-L-glutamate 5-semialdehyde + L-Glutamate (R02283, EC 2.6.1.11). Catalysed by acetylornithine/N-succinyldiaminopimelate aminotransferase: argD (BWQ92_02530).
5. N-Acetylornithine => L-Ornithine. N-Acetylornithine + H2O <=> Acetate + L-Ornithine (R00669, EC 3.5.1.16). Catalysed by acetylornithine deacetylase: BWQ92_10835. Alternatively: N-Acetylornithine + L-Glutamate <=> L-Ornithine + N-Acetyl-L-glutamate (R02282, EC 2.3.1.35). Catalysed by glutamate N-acetyltransferase / amino-acid N-acetyltransferase: BWQ92_02540.

[Reaction sequence 2]
1. Carbamoyl phosphate + L-Ornithine => L-Citrulline. Carbamoyl phosphate + L-Ornithine <=> Orthophosphate + L-Citrulline (R01398, EC 2.1.3.3). Catalysed by ornithine carbamoyltransferase: BWQ92_02525.
2. L-Citrulline + L-Aspartate => N-(L-Arginino)succinate. ATP + L-Citrulline + L-Aspartate <=> AMP + Diphosphate + N-(L-Arginino)succinate (R01954, EC 6.3.4.5). Catalysed by argininosuccinate synthase: BWQ92_02515.
3. N-(L-Arginino)succinate => L-Arginine + Fumarate. N-(L-Arginino)succinate <=> Fumarate + L-Arginine (R01086, EC 4.3.2.1). Catalysed by argininosuccinate lyase: BWQ92_02510.

[Reaction sequence 3 (genes listed for only part of it)]
1. Ammonia => L-Glutamine. ATP + L-Glutamate + Ammonia <=> ADP + Orthophosphate + L-Glutamine (R00253, EC 6.3.1.2). Catalysed by glutamine synthetase: BWQ92_01980, BWQ92_02030, BWQ92_22305, BWQ92_09560.
2. L-Glutamine => Carbamoyl phosphate. 2 ATP + L-Glutamine + HCO3- + H2O <=> 2 ADP + Orthophosphate + L-Glutamate + Carbamoyl phosphate (R00575, EC 6.3.5.5). Catalysed by carbamoyl-phosphate synthase large subunit: carB (BWQ92_20555); carbamoyl-phosphate synthase small subunit: BWQ92_20550.
3. Carbamoyl phosphate => L-Citrulline. Reaction R01398 (BWQ92_02525), as in step 1 of reaction sequence 2.
4. L-Citrulline => N-(L-Arginino)succinate. Reaction R01954 (BWQ92_02515), as in step 2 of reaction sequence 2.
5. N-(L-Arginino)succinate => L-Arginine. Reaction R01086 (BWQ92_02510), as in step 3 of reaction sequence 2.
6. L-Arginine => CO2 + Ammonia. Reaction R13308. No gene is listed for this step.

[Further reactions]
  N-Acetyl-L-citrulline => L-Citrulline. N-Acetyl-L-citrulline + H2O <=> Acetate + L-Citrulline (R09107, EC 3.5.1.16). Catalysed by acetylornithine deacetylase: BWQ92_10835.
  L-Glutamate <=> Ammonia. L-Glutamate + NAD+ + H2O <=> 2-Oxoglutarate + Ammonia + NADH + H+ (R00243, EC 1.4.1.2, 1.4.1.3). Catalysed by glutamate dehydrogenase (NAD(P)+): BWQ92_06300; glutamate dehydrogenase: BWQ92_10990, BWQ92_17895.
  L-Glutamate <=> Ammonia. L-Glutamate + NADP+ + H2O <=> 2-Oxoglutarate + Ammonia + NADPH + H+ (R00248, EC 1.4.1.3, 1.4.1.4). Catalysed by glutamate dehydrogenase (NAD(P)+): BWQ92_06300; glutamate dehydrogenase (NADP+): BWQ92_08625.
  L-Glutamine => Ammonia. L-Glutamine + H2O <=> L-Glutamate + Ammonia (R00256, EC 3.5.1.2, 6.3.5.5). Catalysed by carbamoyl-phosphate synthase large subunit: carB; carbamoyl-phosphate synthase small subunit: BWQ92_20550; phosphoribosylformylglycinamidine synthase subunit PurQ / glutaminase: BWQ92_07555.
  Urea => Ammonia + HCO3-. Urea + 2 H2O <=> HCO3- + 2 Ammonia (R13420, EC 3.5.1.5). Catalysed by urease subunit alpha: BWQ92_08515; urease subunit beta: BWQ92_08520; urease subunit gamma: BWQ92_08525.
  2-Oxoglutarate => L-Glutamate. L-Alanine + 2-Oxoglutarate <=> Pyruvate + L-Glutamate (R00258, EC 2.6.1.2). Catalysed by alanine-synthesizing transaminase: BWQ92_17190, BWQ92_13570.
  2-Oxoglutarate => L-Glutamate. L-Aspartate + 2-Oxoglutarate <=> Oxaloacetate + L-Glutamate (R00355, EC 2.6.1.1). Catalysed by aspartate aminotransferase: BWQ92_02875, BWQ92_13270, BWQ92_16410; aspartate aminotransferase: BWQ92_15705.

Name of this pathway: Arginine biosynthesis - Arthrobacter sp. QXT-31
KEGG pathway arq00220
Class: Metabolism > Amino acid metabolism

[Modules complete in this genome]
  Ornithine biosynthesis, glutamate => ornithine (M00028)
  Arginine biosynthesis, ornithine => arginine (M00844)
